One subsystem of AGORA2 Staphylococcus epidermidis VCU123, a genome-scale metabolic model of Staphylococcus epidermidis VCU123, version 2.01: 3 reactions and 1 gene.

reaction | equation | compartment | EC | gene rule | PMID
salicylate,NADH:oxygen oxidoreductase | 4-Hydroxymethylsalicylate + 2 H+ + NADH + O2 → 4-Hydroxymethylcatechol + CO2 + H2O + NAD+ | cytosol | 1.14.13.1 | SEVCU123_RS00115 | -
salicylate,NADH:oxygen oxidoreductase | 2 H+ + m-Cresotic acid + NADH + O2 → 4-Methylcatechol + CO2 + H2O + NAD+ | cytosol | 1.14.13.1 | SEVCU123_RS00115 | -
salicylate,NADH:oxygen oxidoreductase | 3-Methylsalicylate + 2 H+ + NADH + O2 → 3-Methylcatechol + CO2 + H2O + NAD+ | cytosol | 1.14.13.1 | SEVCU123_RS00115 | -

Subsystem: Naphthalene degradation